Cardiolipin Biosynthesis CL(15:0/15:0/21:0/23:0) (SMP0204464)

Organism: Homo sapiens
Category: Metabolic

Description
Cardiolipin (CL) is an important component of the inner mitochondrial membrane where it constitutes about 20% of the total lipid composition. It is essential for the optimal function of numerous enzymes that are involved in mitochondrial energy metabolism (Wikipedia). Cardiolipin biosynthesis occurs mainly in the mitochondria, but there also exists an alternative synthesis route for CDP-diacylglycerol that takes place in the endoplasmic reticulum. This second route may supplement this pathway. All membrane-localized enzymes are coloured dark green in the image. First, dihydroxyacetone phosphate (or glycerone phosphate) from glycolysis is used by the cytosolic enzyme glycerol-3-phosphate dehydrogenase [NAD(+)] to synthesize sn-glycerol 3-phosphate. Second, the mitochondrial outer membrane enzyme glycerol-3-phosphate acyltransferase esterifies an acyl-group to the sn-1 position of sn-glycerol 3-phosphate to form 1-acyl-sn-glycerol 3-phosphate (lysophosphatidic acid or LPA). Third, the enzyme 1-acyl-sn-glycerol-3-phosphate acyltransferase converts LPA into phosphatidic acid (PA or 1,2-diacyl-sn-glycerol 3-phosphate) by esterifying an acyl-group to the sn-2 position of the glycerol backbone. PA is then transferred to the inner mitochondrial membrane to continue cardiolipin synthesis. Fourth, magnesium-dependent phosphatidate cytidylyltransferase catalyzes the conversion of PA into CDP-diacylglycerol. Fifth, CDP-diacylglycerol--glycerol-3-phosphate 3-phosphatidyltransferase synthesizes phosphatidylglycerophosphate (PGP). Sixth, phosphatidylglycerophosphatase and protein-tyrosine phosphatase dephosphorylates PGP to form phosphatidylglycerol (PG). Last, cardiolipin synthase catalyzes the synthesis of cardiolipin by transferring a phosphatidyl group from a second CDP-diacylglycerol to PG. It requires a divalent metal cation cofactor.

References
PMID 16678169, PMID 21173190, PMID 22409430, PMID 18238778, PMID 24549054, PMID 7772607, PMID 14702039, PMID 17974005